SRR9220742.asm1 (Gibbons-Lab/2021_microbiome_course_data): Transport, ABC system
Organism: an organism or community that the file does not name
4 reactions and 7 genes.
The model file names no subsystems; reactions are grouped by the subsystem or pathway that their identifiers have in BiGG, VMH, KEGG or MetaCyc, so a group may be only a fragment of its pathway.

- ATP [cytosol] + L Ectoine [periplasm] + H2O [cytosol] -> ADP [cytosol] + L Ectoine [cytosol] + H+ [cytosol] + Phosphate [cytosol]. L ectoine transport via ABC system  periplasm, encoded by k141_15_28 and k141_23_561.
- 2-Oxoarginine [periplasm] + ATP [cytosol] + H2O [cytosol] -> 2-Oxoarginine [cytosol] + ADP [cytosol] + H+ [cytosol] + Phosphate [cytosol]. Oxo arginine transport via ABC system  periplasm, no gene assigned.
- ATP [cytosol] + H2O [cytosol] + Phenylacetaldehyde [periplasm] -> ADP [cytosol] + H+ [cytosol] + Phenylacetaldehyde [cytosol] + Phosphate [cytosol]. Phenylacetaldehyde transport via ABC system  periplasm, encoded by k141_14_14.
- ATP [cytosol] + H2O [cytosol] + Urea [periplasm] -> ADP [cytosol] + H+ [cytosol] + Phosphate [cytosol] + Urea [cytosol]. Urea transport via ABC system (periplasm), encoded by (k141_19_29 and k141_19_30 and k141_19_32) or (k141_19_29 and k141_19_30 and k141_19_32 and k141_19_444). Rhea 32803, 32804; MetaNetX MNXR105155.